Generated by homology with MetaCyc database (JunGeng/Microbiota-D3): ppGpp biosynthesis
Organism: an organism or community that the file does not name
3 reactions and 2 genes.

1. GTP pyrophosphokinase (GTPPYPHOSKIN-RXN), EC 2.7.6.5
   ATP + GTP -> AMP + pppGpp  (system)
   Genes: WP_002569017.1

2. GDP diphosphokinase;GDP pyrophosphokinase (GDPPYPHOSKIN-RXN), EC 2.7.6.5
   ATP + GDP -> AMP + ppGpp  (system)
   Genes: WP_002569017.1

3. GDP kinase (GDPKIN-RXN), EC 2.7.4.6
   ATP + GDP -> ADP + GTP  (system)
   Genes: WP_002566493.1

Genes: WP_002569017.1, WP_002566493.1